Microbial metabolism in diverse environments - Curtobacterium flaccumfaciens pv. flaccumfaciens P990 (part 2 of 2)
KEGG pathway cqf01120
Organism: Curtobacterium flaccumfaciens pv. flaccumfaciens P990 (Prokaryotes > Bacteria > Actinomycetota > Curtobacterium)
Derived from the reference map by orthology, which does not show that the pathway is active here.

Further reactions:
5-Aminolevulinate <=> Porphobilinogen. 2 5-Aminolevulinate <=> Porphobilinogen + 2 H2O (R00036, EC 4.2.1.24). Catalysed by porphobilinogen synthase: hemB (GBG65_07415).
Porphobilinogen <=> Hydroxymethylbilane. 4 Porphobilinogen + H2O <=> Hydroxymethylbilane + 4 Ammonia (R00084, EC 2.5.1.61). Catalysed by hydroxymethylbilane synthase: hemC (GBG65_07405).
3-Phospho-D-glycerate <=> 3-Phosphonooxypyruvate. 3-Phospho-D-glycerate + NAD+ <=> 3-Phosphonooxypyruvate + NADH + H+ (R01513, EC 1.1.1.95). Catalysed by D-3-phosphoglycerate dehydrogenase / 2-oxoglutarate reductase: GBG65_00035.
D-Fructose 6-phosphate <=> D-Erythrose 4-phosphate. D-Fructose 6-phosphate + Orthophosphate <=> Acetyl phosphate + D-Erythrose 4-phosphate + H2O (R00761, EC 4.1.2.22). Catalysed by xylulose-5-phosphate/fructose-6-phosphate phosphoketolase: GBG65_08730.
D-Fructose 6-phosphate <=> D-Fructose 1,6-bisphosphate. Diphosphate + D-Fructose 6-phosphate <=> Orthophosphate + D-Fructose 1,6-bisphosphate (R00764, EC 2.7.1.90). Catalysed by ATP-dependent phosphofructokinase / diphosphate-dependent phosphofructokinase: GBG65_07445.
D-Ribose 5-phosphate <=> 5-Phospho-alpha-D-ribose 1-diphosphate. ATP + D-Ribose 5-phosphate <=> AMP + 5-Phospho-alpha-D-ribose 1-diphosphate (R01049, EC 2.7.6.1). Catalysed by ribose-phosphate pyrophosphokinase: GBG65_10910.
L-Serine <=> O-Acetyl-L-serine. L-Serine + Acetyl-CoA <=> O-Acetyl-L-serine + CoA (R00586, EC 2.3.1.30). Catalysed by serine O-acetyltransferase: GBG65_01825, GBG65_09905.
Hydrogen sulfide + O-Acetyl-L-serine <=> Acetate + L-Cysteine. O-Acetyl-L-serine + Hydrogen sulfide <=> L-Cysteine + Acetate (R00897, EC 2.5.1.47). Catalysed by cysteine synthase: cysK (GBG65_01830).
L-Serine <=> 5,10-Methylenetetrahydromethanopterin. L-Serine + 5,6,7,8-Tetrahydromethanopterin <=> 5,10-Methylenetetrahydromethanopterin + Glycine + H2O (R09099, EC 2.1.2.1). Catalysed by glycine hydroxymethyltransferase: GBG65_04790.
2-Phospho-D-glycerate <=> 3-Phospho-D-glycerate (R01518, EC 5.4.2.11). Catalysed by 2,3-bisphosphoglycerate-dependent phosphoglycerate mutase: GBG65_04620.
alpha-D-Glucose 6-phosphate <=> beta-D-Fructose 6-phosphate (R02740, EC 5.3.1.9). Catalysed by glucose-6-phosphate isomerase: pgi, GBG65_15150.
3-Fumarylpyruvate <=> Fumarate + Pyruvate. 3-Fumarylpyruvate + H2O <=> Fumarate + Pyruvate (R01085, EC 3.7.1.20). Catalysed by fumarylpyruvate hydrolase: GBG65_08715.
2,3-Dihydroxytoluene <=> 2-Hydroxy-6-keto-2,4-heptadienoate. 2,3-Dihydroxytoluene + Oxygen <=> 2-Hydroxy-6-keto-2,4-heptadienoate (R04089, EC 1.13.11.2). Catalysed by catechol 2,3-dioxygenase: GBG65_10140.
Formaldehyde <=> Formate. Formaldehyde + NAD+ + H2O <=> Formate + NADH + H+ (R00604, EC 1.2.1.46). Catalysed by glutathione-independent formaldehyde dehydrogenase: GBG65_15950.
D-Gluconic acid <=> 6-Phospho-D-gluconate. ATP + D-Gluconic acid <=> ADP + 6-Phospho-D-gluconate (R01737, EC 2.7.1.12). Catalysed by gluconokinase: GBG65_10935, GBG65_14310.
L-Aspartate 4-semialdehyde <=> (2S,4S)-4-Hydroxy-2,3,4,5-tetrahydrodipicolinate. L-Aspartate 4-semialdehyde + Pyruvate <=> (2S,4S)-4-Hydroxy-2,3,4,5-tetrahydrodipicolinate + H2O (R10147, EC 4.3.3.7). Catalysed by 4-hydroxy-tetrahydrodipicolinate synthase: dapA (GBG65_12820).
3-Oxopimeloyl-CoA <=> Glutaryl-CoA. 3-Oxopimeloyl-CoA + CoA <=> Glutaryl-CoA + Acetyl-CoA (R05586, EC 2.3.1.16). Catalysed by acetyl-CoA acyltransferase: GBG65_16400.
(S)-Allantoin <=> Allantoate. (S)-Allantoin + H2O <=> Allantoate (R02425, EC 3.5.2.5). Catalysed by allantoinase: allB (GBG65_01860).
Ammonia <=> L-Glutamine. ATP + L-Glutamate + Ammonia <=> ADP + Orthophosphate + L-Glutamine (R00253, EC 6.3.1.2). Catalysed by glutamine synthetase: glnA (GBG65_16530), glnA (GBG65_16560).
Allantoate <=> (S)-Ureidoglycine. Allantoate + H2O <=> (S)-Ureidoglycine + Ammonia + CO2 (R02423, EC 3.5.3.9). Catalysed by allantoate deiminase: GBG65_01850.
Acrylic acid <=> Acrylamide. Acrylic acid + Ammonia <=> Acrylamide + H2O (R05551, EC 3.5.1.4). Catalysed by amidase: GBG65_11360, GBG65_14335, GBG65_15295.
O-Succinyl-L-homoserine + Hydrogen sulfide <=> L-Homocysteine + Succinate (R01288, EC 2.5.1.48). Catalysed by cystathionine gamma-synthase: GBG65_01050.
Thiosulfate <=> Sulfite. Thiosulfate + Cyanide ion <=> Sulfite + Thiocyanate (R01931, EC 2.8.1.1). Catalysed by thiosulfate/3-mercaptopyruvate sulfurtransferase: GBG65_03110, GBG65_16335.
D-Glucose 1-phosphate <=> UDP-glucose. UTP + D-Glucose 1-phosphate <=> Diphosphate + UDP-glucose (R00289, EC 2.7.7.9). Catalysed by UTP--glucose-1-phosphate uridylyltransferase: galU (GBG65_04245).
UDP-glucose <=> UDP-glucuronate. UDP-glucose + H2O + 2 NAD+ <=> UDP-glucuronate + 2 NADH + 2 H+ (R00286, EC 1.1.1.22). Catalysed by UDPglucose 6-dehydrogenase: GBG65_00530, GBG65_16535.
O-Phospho-L-serine <=> L-Serine. O-Phospho-L-serine + H2O <=> L-Serine + Orthophosphate (R00582, EC 3.1.3.3). Catalysed by phosphoserine phosphatase: GBG65_13440, serB (GBG65_15230).
Ethanol <=> Acetaldehyde. Ethanol + NADP+ <=> Acetaldehyde + NADPH + H+ (R00746, EC 1.1.1.2). Catalysed by alcohol dehydrogenase (NADP+): GBG65_09070.
Ethanol <=> Acetaldehyde. Ethanol + NAD+ <=> Acetaldehyde + NADH + H+ (R00754, EC 1.1.1.1). Catalysed by alcohol dehydrogenase, propanol-preferring: GBG65_08445, GBG65_15480.
D-Fructose 1-phosphate <=> Glycerone phosphate. D-Fructose 1-phosphate <=> Glycerone phosphate + D-Glyceraldehyde (R02568, EC 4.1.2.13). Catalysed by fructose-bisphosphate aldolase, class II: GBG65_06125, fbaA.
D-Glucose 1-phosphate <=> alpha-D-Glucose. D-Glucose 1-phosphate + H2O <=> alpha-D-Glucose + Orthophosphate (R00947, EC 3.1.3.10). Catalysed by glucose-1-phosphatase: GBG65_20465.
alpha-D-Glucose <=> beta-D-Glucose (R01602, EC 5.1.3.3). Catalysed by aldose 1-epimerase: GBG65_04760, GBG65_12580.
D-Glucono-1,5-lactone <=> D-Gluconic acid. D-Glucono-1,5-lactone + H2O <=> D-Gluconic acid (R01519, EC 3.1.1.17). Catalysed by gluconolactonase: GBG65_08350.
beta-D-Glucose <=> beta-D-Glucose 6-phosphate. ATP + beta-D-Glucose <=> ADP + beta-D-Glucose 6-phosphate (R01600, EC 2.7.1.2). Catalysed by glucokinase: GBG65_15590; glucokinase: GBG65_06110, GBG65_08125, GBG65_17685.
beta-D-Glucose <=> beta-D-Glucose 6-phosphate. Polyphosphate + beta-D-Glucose <=> Polyphosphate + beta-D-Glucose 6-phosphate (R02187, EC 2.7.1.63). Catalysed by polyphosphate glucokinase: GBG65_16575.
alpha-D-Glucose <=> alpha-D-Glucose 6-phosphate. ATP + alpha-D-Glucose <=> ADP + alpha-D-Glucose 6-phosphate (R01786, EC 2.7.1.2). Catalysed by glucokinase: GBG65_15590; glucokinase: GBG65_06110, GBG65_08125, GBG65_17685.
alpha-D-Glucose <=> alpha-D-Glucose 6-phosphate. Polyphosphate + alpha-D-Glucose <=> Polyphosphate + alpha-D-Glucose 6-phosphate (R02189, EC 2.7.1.63). Catalysed by polyphosphate glucokinase: GBG65_16575.
D-Glucose 1-phosphate <=> alpha-D-Glucose 6-phosphate (R00959, EC 5.4.2.2). Catalysed by phosphoglucomutase: GBG65_10470.
myo-Inositol <=> 2,4,6/3,5-Pentahydroxycyclohexanone. myo-Inositol + NAD+ <=> 2,4,6/3,5-Pentahydroxycyclohexanone + NADH + H+ (R01183, EC 1.1.1.18). Catalysed by myo-inositol 2-dehydrogenase / D-chiro-inositol 1-dehydrogenase: GBG65_11280.
2,4,6/3,5-Pentahydroxycyclohexanone <=> 3D-3,5/4-Trihydroxycyclohexane-1,2-dione. 2,4,6/3,5-Pentahydroxycyclohexanone <=> 3D-3,5/4-Trihydroxycyclohexane-1,2-dione + H2O (R02782, EC 4.2.1.44). Catalysed by inosose dehydratase: GBG65_11275.
3D-3,5/4-Trihydroxycyclohexane-1,2-dione <=> 5-Deoxy-D-glucuronate. 3D-3,5/4-Trihydroxycyclohexane-1,2-dione + H2O <=> 5-Deoxy-D-glucuronate (R08603, EC 3.7.1.22). Catalysed by 3D-(3,5/4)-trihydroxycyclohexane-1,2-dione acylhydrolase (decyclizing): iolD (GBG65_11270).
5-Deoxy-D-glucuronate <=> 2-Deoxy-5-keto-D-gluconic acid (R08503, EC 5.3.1.30). Catalysed by 5-deoxy-glucuronate isomerase: iolB (GBG65_11265).
2-Deoxy-5-keto-D-gluconic acid <=> 2-Deoxy-5-keto-D-gluconic acid 6-phosphate. 2-Deoxy-5-keto-D-gluconic acid + ATP <=> 2-Deoxy-5-keto-D-gluconic acid 6-phosphate + ADP (R05661, EC 2.7.1.92). Catalysed by 5-dehydro-2-deoxygluconokinase: iolC (GBG65_11250).
Benzoyl phosphate <=> Benzoate. Benzoyl phosphate + H2O <=> Benzoate + Orthophosphate (R01421, EC 3.6.1.7). Catalysed by acylphosphatase: GBG65_01635.
D-Glucuronate <=> D-Fructuronate (R01482, EC 5.3.1.12). Catalysed by glucuronate isomerase: uxaC.
Pyridoxine <=> Pyridoxal. Pyridoxine + NADP+ <=> Pyridoxal + NADPH + H+ (R01708, EC 1.1.1.65). Catalysed by pyridoxine 4-dehydrogenase: GBG65_06315.
L-Homoserine <=> O-Phospho-L-homoserine. ATP + L-Homoserine <=> ADP + O-Phospho-L-homoserine (R01771, EC 2.7.1.39). Catalysed by homoserine kinase: GBG65_14495.
O-Phospho-L-homoserine <=> L-Threonine. O-Phospho-L-homoserine + H2O <=> L-Threonine + Orthophosphate (R01466, EC 4.2.3.1). Catalysed by threonine synthase: GBG65_14490.
L-Threonine <=> Glycine. L-Threonine <=> Glycine + Acetaldehyde (R00751, EC 4.1.2.48). Catalysed by threonine aldolase: GBG65_03755.
L-Homoserine <=> L-Aspartate 4-semialdehyde. L-Homoserine + NAD+ <=> L-Aspartate 4-semialdehyde + NADH + H+ (R01773, EC 1.1.1.3). Catalysed by homoserine dehydrogenase: GBG65_14485.
L-Homoserine <=> L-Aspartate 4-semialdehyde. L-Homoserine + NADP+ <=> L-Aspartate 4-semialdehyde + NADPH + H+ (R01775, EC 1.1.1.3). Catalysed by homoserine dehydrogenase: GBG65_14485.
L-Homoserine <=> O-Succinyl-L-homoserine. Succinyl-CoA + L-Homoserine <=> CoA + O-Succinyl-L-homoserine (R01777, EC 2.3.1.46). Catalysed by homoserine O-acetyltransferase/O-succinyltransferase: GBG65_14260.
L-Rhamnose <=> L-Rhamnulose (R02437, EC 5.3.1.14). Catalysed by L-rhamnose isomerase / sugar isomerase: rhaI (GBG65_02150).
L-Rhamnulose <=> L-Rhamnulose 1-phosphate. ATP + L-Rhamnulose <=> ADP + L-Rhamnulose 1-phosphate (R03014, EC 2.7.1.5). Catalysed by rhamnulokinase: GBG65_02160.
D-Mannonate <=> D-Fructuronate. D-Mannonate + NAD+ <=> D-Fructuronate + NADH + H+ (R02454, EC 1.1.1.57). Catalysed by fructuronate reductase: GBG65_10985.
epsilon-Caprolactone <=> 6-Hydroxyhexanoic acid. epsilon-Caprolactone + H2O <=> 6-Hydroxyhexanoic acid (R03751, EC 3.1.1.17). Catalysed by gluconolactonase: GBG65_08350.
N-Succinyl-LL-2,6-diaminoheptanedioate <=> LL-2,6-Diaminoheptanedioate. N-Succinyl-LL-2,6-diaminoheptanedioate + H2O <=> Succinate + LL-2,6-Diaminoheptanedioate (R02734, EC 3.5.1.18). Catalysed by succinyl-diaminopimelate desuccinylase: GBG65_11550.
LL-2,6-Diaminoheptanedioate <=> meso-2,6-Diaminoheptanedioate (R02735, EC 5.1.1.7). Catalysed by diaminopimelate epimerase: GBG65_12875.
meso-2,6-Diaminoheptanedioate <=> L-Lysine. meso-2,6-Diaminoheptanedioate <=> L-Lysine + CO2 (R00451, EC 4.1.1.20). Catalysed by diaminopimelate decarboxylase: lysA (GBG65_14480).
D-Fructose <=> D-Fructose 1-phosphate. Protein N(pi)-phospho-L-histidine + D-Fructose <=> Protein histidine + D-Fructose 1-phosphate (R03232, EC 2.7.1.202). Catalysed by fructose PTS system EIIBC or EIIC component: GBG65_09540.
2-Carboxy-2,5-dihydro-5-oxofuran-2-acetate <=> 2-Oxo-2,3-dihydrofuran-5-acetate. 2-Carboxy-2,5-dihydro-5-oxofuran-2-acetate <=> 2-Oxo-2,3-dihydrofuran-5-acetate + CO2 (R03470, EC 4.1.1.44). Catalysed by 4-carboxymuconolactone decarboxylase: GBG65_06365.
D-Allose 6-phosphate <=> D-Allulose 6-phosphate (R09030, EC 5.3.1.6). Catalysed by ribose 5-phosphate isomerase B: GBG65_02060, GBG65_12250, GBG65_13545.
7-Methyl-3-oxo-6-octenoyl-CoA <=> 5-Methylhex-4-enoyl-CoA + Acetyl-CoA. 7-Methyl-3-oxo-6-octenoyl-CoA + CoA <=> 5-Methylhex-4-enoyl-CoA + Acetyl-CoA (R08091, EC 2.3.1.16). Catalysed by acetyl-CoA acyltransferase: GBG65_16400.
5-Methyl-3-oxo-4-hexenoyl-CoA <=> 3-Methylcrotonyl-CoA. 5-Methyl-3-oxo-4-hexenoyl-CoA + CoA <=> 3-Methylcrotonyl-CoA + Acetyl-CoA (R08095, EC 2.3.1.16). Catalysed by acetyl-CoA acyltransferase: GBG65_16400.
O-Phospho-L-serine <=> 3-Phosphonooxypyruvate. O-Phospho-L-serine + 2-Oxoglutarate <=> 3-Phosphonooxypyruvate + L-Glutamate (R04173, EC 2.6.1.52). Catalysed by phosphoserine aminotransferase: GBG65_04445.
2,3,4,5-Tetrahydrodipicolinate <=> (2S,4S)-4-Hydroxy-2,3,4,5-tetrahydrodipicolinate. 2,3,4,5-Tetrahydrodipicolinate + NAD+ + H2O <=> (2S,4S)-4-Hydroxy-2,3,4,5-tetrahydrodipicolinate + NADH + H+ (R04198, EC 1.17.1.8). Catalysed by 4-hydroxy-tetrahydrodipicolinate reductase: GBG65_12795.
2,3,4,5-Tetrahydrodipicolinate <=> (2S,4S)-4-Hydroxy-2,3,4,5-tetrahydrodipicolinate. 2,3,4,5-Tetrahydrodipicolinate + NADP+ + H2O <=> (2S,4S)-4-Hydroxy-2,3,4,5-tetrahydrodipicolinate + NADPH + H+ (R04199, EC 1.17.1.8). Catalysed by 4-hydroxy-tetrahydrodipicolinate reductase: GBG65_12795.
2,3,4,5-Tetrahydrodipicolinate <=> N-Succinyl-2-L-amino-6-oxoheptanedioate. Succinyl-CoA + 2,3,4,5-Tetrahydrodipicolinate + H2O <=> CoA + N-Succinyl-2-L-amino-6-oxoheptanedioate (R04365, EC 2.3.1.117). Catalysed by 2,3,4,5-tetrahydropyridine-2,6-dicarboxylate N-succinyltransferase: dapD (GBG65_11545).
N-Succinyl-LL-2,6-diaminoheptanedioate <=> N-Succinyl-2-L-amino-6-oxoheptanedioate. N-Succinyl-LL-2,6-diaminoheptanedioate + 2-Oxoglutarate <=> N-Succinyl-2-L-amino-6-oxoheptanedioate + L-Glutamate (R04475, EC 2.6.1.17). Catalysed by acetylornithine/N-succinyldiaminopimelate aminotransferase: GBG65_04130; N-succinyldiaminopimelate aminotransferase: GBG65_11710.
3-Sulfocatechol <=> 2-Hydroxymuconate. 3-Sulfocatechol + Oxygen + H2O <=> 2-Hydroxymuconate + Sulfite (R07795, EC 1.13.11.2). Catalysed by catechol 2,3-dioxygenase: GBG65_10140.
trans-3-Chloro-2-propene-1-ol <=> trans-3-Chloroallyl aldehyde. trans-3-Chloro-2-propene-1-ol + NAD+ <=> trans-3-Chloroallyl aldehyde + NADH + H+ (R05233, EC 1.1.1.1). Catalysed by alcohol dehydrogenase, propanol-preferring: GBG65_08445, GBG65_15480.
cis-3-Chloro-2-propene-1-ol <=> cis-3-Chloroallyl aldehyde. cis-3-Chloro-2-propene-1-ol + NAD+ <=> cis-3-Chloroallyl aldehyde + NADH + H+ (R05234, EC 1.1.1.1). Catalysed by alcohol dehydrogenase, propanol-preferring: GBG65_08445, GBG65_15480.
3-Vinylcatechol <=> 2-Hydroxy-6-oxoocta-2,4,7-trienoate. 3-Vinylcatechol + Oxygen <=> 2-Hydroxy-6-oxoocta-2,4,7-trienoate (R05404, EC 1.13.11.2). Catalysed by catechol 2,3-dioxygenase: GBG65_10140.
Benzoylacetyl-CoA <=> Benzoyl-CoA. Benzoylacetyl-CoA + CoA <=> Benzoyl-CoA + Acetyl-CoA (R05506, EC 2.3.1.16). Catalysed by acetyl-CoA acyltransferase: GBG65_16400.
Phenylpropanoate <=> cis-3-(Carboxy-ethyl)-3,5-cyclo-hexadiene-1,2-diol. Phenylpropanoate + Oxygen + NADH + H+ <=> cis-3-(Carboxy-ethyl)-3,5-cyclo-hexadiene-1,2-diol + NAD+ (R06782, EC 1.14.12.19). Catalysed by 3-phenylpropionate/trans-cinnamate dioxygenase ferredoxin component: GBG65_15185.
4-Chlorocatechol <=> 5-Chloro-2-hydroxymuconic semialdehyde. 4-Chlorocatechol + Oxygen <=> 5-Chloro-2-hydroxymuconic semialdehyde (R05406, EC 1.13.11.2). Catalysed by catechol 2,3-dioxygenase: GBG65_10140.
Urea-1-carboxylate <=> CO2. Urea-1-carboxylate + H2O <=> 2 CO2 + 2 Ammonia (R00005, EC 3.5.1.54). Catalysed by allophanate hydrolase: atzF (GBG65_07860).
D-Mannonate <=> 2-Dehydro-3-deoxy-D-gluconate. D-Mannonate <=> 2-Dehydro-3-deoxy-D-gluconate + H2O (R05606, EC 4.2.1.8). Catalysed by mannonate dehydratase: GBG65_10990.
N-Cyclohexylformamide <=> Cyclohexyl isocyanide. N-Cyclohexylformamide <=> Cyclohexyl isocyanide + H2O (R05771, EC 4.2.1.103). Catalysed by cyclohexyl-isocyanide hydratase: GBG65_01565.
1-Hydroxymethylnaphthalene <=> 1-Naphthaldehyde. 1-Hydroxymethylnaphthalene + NAD+ <=> 1-Naphthaldehyde + NADH + H+ (R06917, EC 1.1.1.1). Catalysed by alcohol dehydrogenase, propanol-preferring: GBG65_08445, GBG65_15480.
(2-Naphthyl)methanol <=> 2-Naphthaldehyde. (2-Naphthyl)methanol + NAD+ <=> 2-Naphthaldehyde + NADH + H+ (R06927, EC 1.1.1.1). Catalysed by alcohol dehydrogenase, propanol-preferring: GBG65_08445, GBG65_15480.
2-Phenylacetamide <=> Phenylacetic acid. 2-Phenylacetamide + H2O <=> Phenylacetic acid + Ammonia (R02540, EC 3.5.1.4). Catalysed by amidase: GBG65_11360, GBG65_14335, GBG65_15295.
Benzamide <=> Benzoate. Benzamide + H2O <=> Benzoate + Ammonia (R05590, EC 3.5.1.4). Catalysed by amidase: GBG65_11360, GBG65_14335, GBG65_15295.
Trinitrotoluene <=> 4-Hydroxylamino-2,6-dinitrotoluene. Trinitrotoluene + 2 NADPH + 2 H+ <=> 4-Hydroxylamino-2,6-dinitrotoluene + 2 NADP+ + H2O (R08014, EC 1.-.-.-). Catalysed by N-ethylmaleimide reductase: GBG65_02670.
Trinitrotoluene <=> 4-Hydroxylamino-2,6-dinitrotoluene. Trinitrotoluene + 2 NADH + 2 H+ <=> 4-Hydroxylamino-2,6-dinitrotoluene + 2 NAD+ + H2O (R08017, EC 1.-.-.-). Catalysed by N-ethylmaleimide reductase: GBG65_02670.
Trinitrotoluene <=> 2-Hydroxylamino-4,6-dinitrotoluene. Trinitrotoluene + 2 NADH + 2 H+ <=> 2-Hydroxylamino-4,6-dinitrotoluene + 2 NAD+ + H2O (R08042, EC 1.-.-.-). Catalysed by N-ethylmaleimide reductase: GBG65_02670.
1D-chiro-Inositol <=> 1-Keto-D-chiro-inositol. 1D-chiro-Inositol + NAD+ <=> 1-Keto-D-chiro-inositol + NADH + H+ (R09951, EC 1.1.1.369). Catalysed by myo-inositol 2-dehydrogenase / D-chiro-inositol 1-dehydrogenase: GBG65_11280.
Methanesulfonic acid <=> Sulfite. Methanesulfonic acid + Reduced FMN + Oxygen <=> FMN + Sulfite + H2O + Formaldehyde (R10206, EC 1.14.14.34, 1.14.14.5). Catalysed by FMN reductase: GBG65_01600, GBG65_12755.
3,24-Dioxocholest-4-en-26-oyl-CoA <=> 3-Oxochol-4-en-24-oyl-CoA. 3,24-Dioxocholest-4-en-26-oyl-CoA + CoA <=> 3-Oxochol-4-en-24-oyl-CoA + Propanoyl-CoA (R13467, EC 2.3.1.16). Catalysed by acetyl-CoA acyltransferase: GBG65_16400.
3,22-Dioxochol-4-en-24-oyl-CoA <=> 3-Oxopregnene-20-carboxyl-CoA. 3,22-Dioxochol-4-en-24-oyl-CoA + CoA <=> 3-Oxopregnene-20-carboxyl-CoA + Acetyl-CoA (R13471, EC 2.3.1.16). Catalysed by acetyl-CoA acyltransferase: GBG65_16400.
3-[(3aS,4S,5R,7aS)-5-Hydroxy-7a-methyl-1-oxooctahydro-1H-inden-4-yl]-3-oxopropanoyl-CoA <=> (3aS,4S,5R,7aS)-5-Hydroxy-7a-methyl-1-oxooctahydro-1H-indene-4-carboxyl-CoA + Acetyl-CoA. 3-[(3aS,4S,5R,7aS)-5-Hydroxy-7a-methyl-1-oxooctahydro-1H-inden-4-yl]-3-oxopropanoyl-CoA + CoA <=> (3aS,4S,5R,7aS)-5-Hydroxy-7a-methyl-1-oxooctahydro-1H-indene-4-carboxyl-CoA + Acetyl-CoA (R13479, EC 2.3.1.16). Catalysed by acetyl-CoA acyltransferase: GBG65_16400.
9-Carboxy-6-methyl-3,7-dioxononanoyl-CoA <=> 7-Carboxy-4-methyl-5-oxoheptanoyl-CoA. 9-Carboxy-6-methyl-3,7-dioxononanoyl-CoA + CoA <=> 7-Carboxy-4-methyl-5-oxoheptanoyl-CoA + Acetyl-CoA (R13483, EC 2.3.1.16). Catalysed by acetyl-CoA acyltransferase: GBG65_16400.
Guanidine <=> Carboxyguanidine. ATP + Guanidine + HCO3- <=> ADP + Orthophosphate + Carboxyguanidine (R13626, EC 6.3.4.26). Catalysed by urea/guanidine carboxylase: uca (GBG65_07865).
Carboxyguanidine <=> Urea-1-carboxylate. Carboxyguanidine + H2O <=> Urea-1-carboxylate + Ammonia (R13628, EC 3.5.1.140). Catalysed by carboxyguanidine deiminase: GBG65_07875; carboxyguanidine deiminase: GBG65_07870.

Other genes on the map:
GBG65_03045: LLM class flavin-dependent oxidoreductase [K17228; EC 1.14.14.35]

Modules complete in this genome:
Formaldehyde assimilation, ribulose monophosphate pathway (M00345)
Pentose phosphate pathway (Pentose phosphate cycle) (M00004)
Pentose phosphate pathway, oxidative phase, glucose-6P => ribulose-5P (M00006)
Pentose phosphate pathway, non-oxidative phase, fructose-6P => ribose-5P (M00007)
Phosphate acetyltransferase-acetate kinase pathway, acetyl-CoA => acetate (M00579)
